Vancomycin resistance - Azotobacter vinelandii CA
KEGG pathway avl01502
Organism: Azotobacter vinelandii CA (Prokaryotes > Bacteria > other Gammaproteobacteria > Azotobacter)
Genes are placed on KEGG's reference pathway by orthology. The organism may not use every step.
Class: Human Diseases > Drug resistance: antimicrobial

[Genes]
- AvCA_39780: D-ala-D-ala dipeptidase [K08641; EC 3.4.13.22]
- ddl (AvCA_13270): D-alanine--D-alanine ligase [K01921; EC 6.3.2.4]
- dadX (AvCA_47960): alanine racemase [K01775; EC 5.1.1.1]
- murF (AvCA_13210): UDP-N-acetylmuramoylalanyl-D-glutamyl-2,6-diaminopimelate-D-alanyl-D-alanyl ligase [K01929; EC 6.3.2.10]
- mraY (AvCA_13220): phospho-N-acetylmuramoyl-pentapeptide-transferase [K01000; EC 2.7.8.13]
- murG (AvCA_13250): undecaprenyldiphospho-muramoylpentapeptide beta-N-acetylglucosaminyltransferase [K02563; EC 2.4.1.227]
